# Degradation of aromatic compounds - Pseudoxanthomonas mexicana
KEGG pathway pmex01220
Organism: Pseudoxanthomonas mexicana (Prokaryotes > Bacteria > other Gammaproteobacteria > Pseudoxanthomonas)
Derived from the reference map by orthology, which does not show that the pathway is active here.
Class: Pathway map

[Reactions]
  2-Hydroxymuconate semialdehyde => 2-Hydroxymuconate. 2-Hydroxymuconate semialdehyde + NAD+ + H2O <=> 2-Hydroxymuconate + NADH + H+ (R02762, EC 1.2.1.85). Catalysed by aminomuconate-semialdehyde/2-hydroxymuconate-6-semialdehyde dehydrogenase: H4W19_03340.
  2-Hydroxymuconate <=> gamma-Oxalocrotonate (R03966, EC 5.3.2.6). Catalysed by 4-oxalocrotonate tautomerase: H4W19_04560.
  2-Hydroxy-2,4-pentadienoate => 4-Hydroxy-2-oxopentanoate. 2-Hydroxy-2,4-pentadienoate + H2O <=> 4-Hydroxy-2-oxopentanoate (R02601, EC 4.2.1.80). Catalysed by 2-keto-4-pentenoate hydratase: H4W19_15855.
  2-Hydroxy-5-methyl-cis,cis-muconic semialdehyde => 2-Hydroxy-5-methyl-cis,cis-muconate. 2-Hydroxy-5-methyl-cis,cis-muconic semialdehyde + NAD+ + H2O <=> 2-Hydroxy-5-methyl-cis,cis-muconate + NADH + H+ (R05353, EC 1.2.1.85). Catalysed by aminomuconate-semialdehyde/2-hydroxymuconate-6-semialdehyde dehydrogenase: H4W19_03340.
  2-Hydroxy-5-methyl-cis,cis-muconate <=> 2-Oxo-5-methyl-cis-muconate (R05389, EC 5.3.2.6). Catalysed by 4-oxalocrotonate tautomerase: H4W19_04560.
  trans-Cinnamate => cis-3-(3-Carboxyethenyl)-3,5-cyclohexadiene-1,2-diol. trans-Cinnamate + Oxygen + NADH + H+ <=> cis-3-(3-Carboxyethenyl)-3,5-cyclohexadiene-1,2-diol + NAD+ (R06783, EC 1.14.12.19). Catalysed by 3-phenylpropionate/trans-cinnamate dioxygenase ferredoxin component: H4W19_08755.
  3,4-Dihydroxybenzoate => 3-Carboxy-cis,cis-muconate. 3,4-Dihydroxybenzoate + Oxygen <=> 3-Carboxy-cis,cis-muconate (R01631, EC 1.13.11.3). Catalysed by protocatechuate 3,4-dioxygenase, beta subunit: H4W19_12665.
  epsilon-Caprolactone => 6-Hydroxyhexanoic acid. epsilon-Caprolactone + H2O <=> 6-Hydroxyhexanoic acid (R03751, EC 3.1.1.17). Catalysed by gluconolactonase: H4W19_14025.
  Phenylpropanoate => cis-3-(Carboxy-ethyl)-3,5-cyclo-hexadiene-1,2-diol. Phenylpropanoate + Oxygen + NADH + H+ <=> cis-3-(Carboxy-ethyl)-3,5-cyclo-hexadiene-1,2-diol + NAD+ (R06782, EC 1.14.12.19). Catalysed by 3-phenylpropionate/trans-cinnamate dioxygenase ferredoxin component: H4W19_08755.
  1-Hydroxymethylnaphthalene => 1-Naphthaldehyde. 1-Hydroxymethylnaphthalene + NAD+ <=> 1-Naphthaldehyde + NADH + H+ (R06917, EC 1.1.1.1). Catalysed by S-(hydroxymethyl)glutathione dehydrogenase / alcohol dehydrogenase: H4W19_14370; alcohol dehydrogenase, propanol-preferring: adhP (H4W19_14565).
  (2-Naphthyl)methanol => 2-Naphthaldehyde. (2-Naphthyl)methanol + NAD+ <=> 2-Naphthaldehyde + NADH + H+ (R06927, EC 1.1.1.1). Catalysed by S-(hydroxymethyl)glutathione dehydrogenase / alcohol dehydrogenase: H4W19_14370; alcohol dehydrogenase, propanol-preferring: adhP.
